One subsystem of SRR9206170.asm1 (Gibbons-Lab/2021_microbiome_course_data), a genome-scale metabolic model of an organism or community that the file does not name: 5 reactions and 2 genes.
The model file names no subsystems; reactions are grouped by the subsystem or pathway that their identifiers have in BiGG, VMH, KEGG or MetaCyc, so a group may be only a fragment of its pathway.

- DAMP + DATP <-> 2 DADP in the cytosol. Adenylate kinase (d form), encoded by k141_615_11.
- H2O + 3'-Phosphoadenylyl sulfate -> Adenosine 5'-phosphosulfate + Phosphate in the cytosol. 3'-Phospho-5'-adenylyl sulfate 3'-phosphohydrolase (EC 3.1.3.7), encoded by k141_423_48.
- CMP + CTP <-> 2 CDP in the cytosol. Adenylate kinase, encoded by k141_615_11.
- CTP + DCMP <-> CDP + DCDP in the cytosol. Adenylate kinase, encoded by k141_615_11.
- ATP + H+ + Sulfate -> Adenosine 5'-phosphosulfate + Diphosphate in the cytosol. Sulfate adenylyltransferase (EC 2.7.7.4), no gene assigned.

Genes: k141_615_11, k141_423_48

Subsystem: Nucleotides